Transport in Komagataella phaffii GS115 (part 31 of 32)
Subsystem of modelPP_hLF (edkerk/pcSecYeastSpecies), a genome-scale metabolic model of Komagataella phaffii GS115. It holds 6212 reactions and 186 genes.
The model file names no subsystems; reactions are grouped by the subsystem or pathway that their identifiers have in BiGG, VMH, KEGG or MetaCyc, so a group may be only a fragment of its pathway.

reaction | equation | compartment | EC | gene rule | PMID
export PAS_chr1-4_0277 subunit from n | PAS_chr1-4_0277_subunit [nucleus] -> PAS_chr1-4_0277_subunit [cytoplasm] | several | - | - | -
Importing PAS_chr1-4_0285 into n | PAS_chr1-4_0285_peptide [cytoplasm] -> PAS_chr1-4_0285_peptide [nucleus] | several | - | - | -
export PAS_chr1-4_0285 subunit from n | PAS_chr1-4_0285_subunit [nucleus] -> PAS_chr1-4_0285_subunit [cytoplasm] | several | - | - | -
export PAS_chr1-4_0285 subunit from n | PAS_chr1-4_0285_subunit [nucleus] -> PAS_chr1-4_0285_subunit [cytoplasm] | several | - | - | -
Importing PAS_chr1-4_0311 into n | PAS_chr1-4_0311_peptide [cytoplasm] -> PAS_chr1-4_0311_peptide [nucleus] | several | - | - | -
export PAS_chr1-4_0311 subunit from n | PAS_chr1-4_0311_subunit [nucleus] -> PAS_chr1-4_0311_subunit [cytoplasm] | several | - | - | -
export PAS_chr1-4_0311 subunit from n | PAS_chr1-4_0311_subunit [nucleus] -> PAS_chr1-4_0311_subunit [cytoplasm] | several | - | - | -
Importing PAS_chr1-4_0319 into n | PAS_chr1-4_0319_peptide [cytoplasm] -> PAS_chr1-4_0319_peptide [nucleus] | several | - | - | -
export PAS_chr1-4_0319 subunit from n | PAS_chr1-4_0319_subunit [nucleus] -> PAS_chr1-4_0319_subunit [cytoplasm] | several | - | - | -
export PAS_chr1-4_0319 subunit from n | PAS_chr1-4_0319_subunit [nucleus] -> PAS_chr1-4_0319_subunit [cytoplasm] | several | - | - | -
Importing PAS_chr1-4_0356 into n | PAS_chr1-4_0356_peptide [cytoplasm] -> PAS_chr1-4_0356_peptide [nucleus] | several | - | - | -
export PAS_chr1-4_0356 subunit from n | PAS_chr1-4_0356_subunit [nucleus] -> PAS_chr1-4_0356_subunit [cytoplasm] | several | - | - | -
export PAS_chr1-4_0356 subunit from n | PAS_chr1-4_0356_subunit [nucleus] -> PAS_chr1-4_0356_subunit [cytoplasm] | several | - | - | -
Importing PAS_chr1-4_0403 into n | PAS_chr1-4_0403_peptide [cytoplasm] -> PAS_chr1-4_0403_peptide [nucleus] | several | - | - | -
export PAS_chr1-4_0403 subunit from n | PAS_chr1-4_0403_subunit [nucleus] -> PAS_chr1-4_0403_subunit [cytoplasm] | several | - | - | -
export PAS_chr1-4_0403 subunit from n | PAS_chr1-4_0403_subunit [nucleus] -> PAS_chr1-4_0403_subunit [cytoplasm] | several | - | - | -
PAS_chr1-4_0490_Post_translation_PSTA_sec_BIP_NEFS_complex | 3 H2O [cytoplasm] + 3 ATP [cytoplasm] + PAS_chr1-4_0490_translocate_3 [cytoplasm] -> 3 H+ [cytoplasm] + 3 Phosphate [cytoplasm] + 3 ADP [cytoplasm] + PAS_chr1-4_0490 [endoplasmic reticulum] | several | - | - | -
PAS_chr1-4_0490_Signal peptidase | H2O [cytoplasm] + PAS_chr1-4_0490_translocate_3 [cytoplasm] -> PAS_chr1-4_0490 [endoplasmic reticulum] + PAS_chr1-4_0490_sp [endoplasmic reticulum] | several | - | - | -
PAS_chr1-4_0490_export sp to cytosol | PAS_chr1-4_0490_sp [endoplasmic reticulum] -> PAS_chr1-4_0490_sp [cytoplasm] | several | - | - | -
PAS_chr1-4_0490_Survaliancecplx formation of misfoled protein_Yos9p_Hrd1p_Hrd3p | 8 Ubiquitin_for_Transfer [cytoplasm] + PAS_chr1-4_0490_misf_G5 [endoplasmic reticulum] -> 8 Ubiquitin [cytoplasm] + PAS_chr1-4_0490_misf_G6 [cytoplasm] | several | - | - | -
PAS_chr1-4_0490_COPII_common_ERGLA_Sec12p_Sar1p_Sec23p_Sec24p_Erv29p COPII formation | PAS_chr1-4_0490_COP_coated [endoplasmic reticulum] -> PAS_chr1-4_0490_COP_coated [cytoplasm] | several | - | - | -
PAS_chr1-4_0490_COPII_common_ERGLA_Ypt1p_Uso1p_Bet3p_Bet5p_Trs20p_Trs23p_Trs31p_Trs33p COPII fusion | H2O [cytoplasm] + GTP [cytoplasm] + PAS_chr1-4_0490_COP_coated [cytoplasm] -> H+ [cytoplasm] + Phosphate [cytoplasm] + GDP [cytoplasm] + PAS_chr1-4_0490 [Golgi] | several | - | - | -
PAS chr1-4 0490 mature transportFromGolgiToOthercompartment | PAS_chr1-4_0490_mature [Golgi] -> PAS_chr1-4_0490_folding [cytoplasm] | several | - | - | -
Importing PAS_chr1-4_0493 into n | PAS_chr1-4_0493_peptide [cytoplasm] -> PAS_chr1-4_0493_peptide [nucleus] | several | - | - | -
export PAS_chr1-4_0493 subunit from n | PAS_chr1-4_0493_subunit [nucleus] -> PAS_chr1-4_0493_subunit [cytoplasm] | several | - | - | -
export PAS_chr1-4_0493 subunit from n | PAS_chr1-4_0493_subunit [nucleus] -> PAS_chr1-4_0493_subunit [cytoplasm] | several | - | - | -
Importing PAS_chr1-4_0539 into n | PAS_chr1-4_0539_peptide [cytoplasm] -> PAS_chr1-4_0539_peptide [nucleus] | several | - | - | -
export PAS_chr1-4_0539 subunit from n | PAS_chr1-4_0539_subunit [nucleus] -> PAS_chr1-4_0539_subunit [cytoplasm] | several | - | - | -
export PAS_chr1-4_0539 subunit from n | PAS_chr1-4_0539_subunit [nucleus] -> PAS_chr1-4_0539_subunit [cytoplasm] | several | - | - | -
Importing PAS_chr1-4_0592 into n | PAS_chr1-4_0592_peptide [cytoplasm] -> PAS_chr1-4_0592_peptide [nucleus] | several | - | - | -
export PAS_chr1-4_0592 subunit from n | PAS_chr1-4_0592_subunit [nucleus] -> PAS_chr1-4_0592_subunit [cytoplasm] | several | - | - | -
export PAS_chr1-4_0592 subunit from n | PAS_chr1-4_0592_subunit [nucleus] -> PAS_chr1-4_0592_subunit [cytoplasm] | several | - | - | -
Importing PAS_chr1-4_0640 into n | PAS_chr1-4_0640_peptide [cytoplasm] -> PAS_chr1-4_0640_peptide [nucleus] | several | - | - | -
export PAS_chr1-4_0640 subunit from n | PAS_chr1-4_0640_subunit [nucleus] -> PAS_chr1-4_0640_subunit [cytoplasm] | several | - | - | -
export PAS_chr1-4_0640 subunit from n | PAS_chr1-4_0640_subunit [nucleus] -> PAS_chr1-4_0640_subunit [cytoplasm] | several | - | - | -
Importing PAS_chr1-4_0642 into n | PAS_chr1-4_0642_peptide [cytoplasm] -> PAS_chr1-4_0642_peptide [nucleus] | several | - | - | -
export PAS_chr1-4_0642 subunit from n | PAS_chr1-4_0642_subunit [nucleus] -> PAS_chr1-4_0642_subunit [cytoplasm] | several | - | - | -
export PAS_chr1-4_0642 subunit from n | PAS_chr1-4_0642_subunit [nucleus] -> PAS_chr1-4_0642_subunit [cytoplasm] | several | - | - | -
Importing PAS_chr1-4_0664 into n | PAS_chr1-4_0664_peptide [cytoplasm] -> PAS_chr1-4_0664_peptide [nucleus] | several | - | - | -
export PAS_chr1-4_0664 subunit from n | PAS_chr1-4_0664_subunit [nucleus] -> PAS_chr1-4_0664_subunit [cytoplasm] | several | - | - | -
export PAS_chr1-4_0664 subunit from n | PAS_chr1-4_0664_subunit [nucleus] -> PAS_chr1-4_0664_subunit [cytoplasm] | several | - | - | -
Importing PAS_chr2-1_0030 into n | PAS_chr2-1_0030_peptide [cytoplasm] -> PAS_chr2-1_0030_peptide [nucleus] | several | - | - | -
export PAS_chr2-1_0030 subunit from n | PAS_chr2-1_0030_subunit [nucleus] -> PAS_chr2-1_0030_subunit [cytoplasm] | several | - | - | -
export PAS_chr2-1_0030 subunit from n | PAS_chr2-1_0030_subunit [nucleus] -> PAS_chr2-1_0030_subunit [cytoplasm] | several | - | - | -
Importing PAS_chr2-1_0234 into n | PAS_chr2-1_0234_peptide [cytoplasm] -> PAS_chr2-1_0234_peptide [nucleus] | several | - | - | -
export PAS_chr2-1_0234 subunit from n | PAS_chr2-1_0234_subunit [nucleus] -> PAS_chr2-1_0234_subunit [cytoplasm] | several | - | - | -
export PAS_chr2-1_0234 subunit from n | PAS_chr2-1_0234_subunit [nucleus] -> PAS_chr2-1_0234_subunit [cytoplasm] | several | - | - | -
Importing PAS_chr2-1_0245 into n | PAS_chr2-1_0245_peptide [cytoplasm] -> PAS_chr2-1_0245_peptide [nucleus] | several | - | - | -
export PAS_chr2-1_0245 subunit from n | PAS_chr2-1_0245_subunit [nucleus] -> PAS_chr2-1_0245_subunit [cytoplasm] | several | - | - | -
export PAS_chr2-1_0245 subunit from n | PAS_chr2-1_0245_subunit [nucleus] -> PAS_chr2-1_0245_subunit [cytoplasm] | several | - | - | -
Importing PAS_chr2-1_0378 into n | PAS_chr2-1_0378_peptide [cytoplasm] -> PAS_chr2-1_0378_peptide [nucleus] | several | - | - | -
export PAS_chr2-1_0378 subunit from n | PAS_chr2-1_0378_subunit [nucleus] -> PAS_chr2-1_0378_subunit [cytoplasm] | several | - | - | -
export PAS_chr2-1_0378 subunit from n | PAS_chr2-1_0378_subunit [nucleus] -> PAS_chr2-1_0378_subunit [cytoplasm] | several | - | - | -
Importing PAS_chr2-1_0481 into n | PAS_chr2-1_0481_peptide [cytoplasm] -> PAS_chr2-1_0481_peptide [nucleus] | several | - | - | -
export PAS_chr2-1_0481 subunit from n | PAS_chr2-1_0481_subunit [nucleus] -> PAS_chr2-1_0481_subunit [cytoplasm] | several | - | - | -
export PAS_chr2-1_0481 subunit from n | PAS_chr2-1_0481_subunit [nucleus] -> PAS_chr2-1_0481_subunit [cytoplasm] | several | - | - | -
Importing PAS_chr2-1_0592 into n | PAS_chr2-1_0592_peptide [cytoplasm] -> PAS_chr2-1_0592_peptide [nucleus] | several | - | - | -
export PAS_chr2-1_0592 subunit from n | PAS_chr2-1_0592_subunit [nucleus] -> PAS_chr2-1_0592_subunit [cytoplasm] | several | - | - | -
export PAS_chr2-1_0592 subunit from n | PAS_chr2-1_0592_subunit [nucleus] -> PAS_chr2-1_0592_subunit [cytoplasm] | several | - | - | -
Importing PAS_chr2-1_0606 into n | PAS_chr2-1_0606_peptide [cytoplasm] -> PAS_chr2-1_0606_peptide [nucleus] | several | - | - | -
export PAS_chr2-1_0606 subunit from n | PAS_chr2-1_0606_subunit [nucleus] -> PAS_chr2-1_0606_subunit [cytoplasm] | several | - | - | -
export PAS_chr2-1_0606 subunit from n | PAS_chr2-1_0606_subunit [nucleus] -> PAS_chr2-1_0606_subunit [cytoplasm] | several | - | - | -
Importing PAS_chr2-1_0655 into n | PAS_chr2-1_0655_peptide [cytoplasm] -> PAS_chr2-1_0655_peptide [nucleus] | several | - | - | -
export PAS_chr2-1_0655 subunit from n | PAS_chr2-1_0655_subunit [nucleus] -> PAS_chr2-1_0655_subunit [cytoplasm] | several | - | - | -
export PAS_chr2-1_0655 subunit from n | PAS_chr2-1_0655_subunit [nucleus] -> PAS_chr2-1_0655_subunit [cytoplasm] | several | - | - | -
Importing PAS_chr2-1_0680 into n | PAS_chr2-1_0680_peptide [cytoplasm] -> PAS_chr2-1_0680_peptide [nucleus] | several | - | - | -
export PAS_chr2-1_0680 subunit from n | PAS_chr2-1_0680_subunit [nucleus] -> PAS_chr2-1_0680_subunit [cytoplasm] | several | - | - | -
export PAS_chr2-1_0680 subunit from n | PAS_chr2-1_0680_subunit [nucleus] -> PAS_chr2-1_0680_subunit [cytoplasm] | several | - | - | -
Importing PAS_chr2-1_0709 into n | PAS_chr2-1_0709_peptide [cytoplasm] -> PAS_chr2-1_0709_peptide [nucleus] | several | - | - | -
export PAS_chr2-1_0709 subunit from n | PAS_chr2-1_0709_subunit [nucleus] -> PAS_chr2-1_0709_subunit [cytoplasm] | several | - | - | -
export PAS_chr2-1_0709 subunit from n | PAS_chr2-1_0709_subunit [nucleus] -> PAS_chr2-1_0709_subunit [cytoplasm] | several | - | - | -
Importing PAS_chr2-1_0725 into n | PAS_chr2-1_0725_peptide [cytoplasm] -> PAS_chr2-1_0725_peptide [nucleus] | several | - | - | -
export PAS_chr2-1_0725 subunit from n | PAS_chr2-1_0725_subunit [nucleus] -> PAS_chr2-1_0725_subunit [cytoplasm] | several | - | - | -
export PAS_chr2-1_0725 subunit from n | PAS_chr2-1_0725_subunit [nucleus] -> PAS_chr2-1_0725_subunit [cytoplasm] | several | - | - | -
Importing PAS_chr2-1_0781 into n | PAS_chr2-1_0781_peptide [cytoplasm] -> PAS_chr2-1_0781_peptide [nucleus] | several | - | - | -
export PAS_chr2-1_0781 subunit from n | PAS_chr2-1_0781_subunit [nucleus] -> PAS_chr2-1_0781_subunit [cytoplasm] | several | - | - | -
export PAS_chr2-1_0781 subunit from n | PAS_chr2-1_0781_subunit [nucleus] -> PAS_chr2-1_0781_subunit [cytoplasm] | several | - | - | -
Importing PAS_chr2-1_0861 into n | PAS_chr2-1_0861_peptide [cytoplasm] -> PAS_chr2-1_0861_peptide [nucleus] | several | - | - | -
export PAS_chr2-1_0861 subunit from n | PAS_chr2-1_0861_subunit [nucleus] -> PAS_chr2-1_0861_subunit [cytoplasm] | several | - | - | -
export PAS_chr2-1_0861 subunit from n | PAS_chr2-1_0861_subunit [nucleus] -> PAS_chr2-1_0861_subunit [cytoplasm] | several | - | - | -
Importing PAS_chr2-1_0863 into n | PAS_chr2-1_0863_peptide [cytoplasm] -> PAS_chr2-1_0863_peptide [nucleus] | several | - | - | -
export PAS_chr2-1_0863 subunit from n | PAS_chr2-1_0863_subunit [nucleus] -> PAS_chr2-1_0863_subunit [cytoplasm] | several | - | - | -
export PAS_chr2-1_0863 subunit from n | PAS_chr2-1_0863_subunit [nucleus] -> PAS_chr2-1_0863_subunit [cytoplasm] | several | - | - | -
Importing PAS_chr2-2_0045 into n | PAS_chr2-2_0045_peptide [cytoplasm] -> PAS_chr2-2_0045_peptide [nucleus] | several | - | - | -
export PAS_chr2-2_0045 subunit from n | PAS_chr2-2_0045_subunit [nucleus] -> PAS_chr2-2_0045_subunit [cytoplasm] | several | - | - | -
export PAS_chr2-2_0045 subunit from n | PAS_chr2-2_0045_subunit [nucleus] -> PAS_chr2-2_0045_subunit [cytoplasm] | several | - | - | -
Importing PAS_chr2-2_0055 into n | PAS_chr2-2_0055_peptide [cytoplasm] -> PAS_chr2-2_0055_peptide [nucleus] | several | - | - | -
export PAS_chr2-2_0055 subunit from n | PAS_chr2-2_0055_subunit [nucleus] -> PAS_chr2-2_0055_subunit [cytoplasm] | several | - | - | -
export PAS_chr2-2_0055 subunit from n | PAS_chr2-2_0055_subunit [nucleus] -> PAS_chr2-2_0055_subunit [cytoplasm] | several | - | - | -
Importing PAS_chr2-2_0099 into n | PAS_chr2-2_0099_peptide [cytoplasm] -> PAS_chr2-2_0099_peptide [nucleus] | several | - | - | -
export PAS_chr2-2_0099 subunit from n | PAS_chr2-2_0099_subunit [nucleus] -> PAS_chr2-2_0099_subunit [cytoplasm] | several | - | - | -
export PAS_chr2-2_0099 subunit from n | PAS_chr2-2_0099_subunit [nucleus] -> PAS_chr2-2_0099_subunit [cytoplasm] | several | - | - | -
Importing PAS_chr2-2_0129 into n | PAS_chr2-2_0129_peptide [cytoplasm] -> PAS_chr2-2_0129_peptide [nucleus] | several | - | - | -
export PAS_chr2-2_0129 subunit from n | PAS_chr2-2_0129_subunit [nucleus] -> PAS_chr2-2_0129_subunit [cytoplasm] | several | - | - | -
export PAS_chr2-2_0129 subunit from n | PAS_chr2-2_0129_subunit [nucleus] -> PAS_chr2-2_0129_subunit [cytoplasm] | several | - | - | -
Importing PAS_chr2-2_0130 into n | PAS_chr2-2_0130_peptide [cytoplasm] -> PAS_chr2-2_0130_peptide [nucleus] | several | - | - | -
export PAS_chr2-2_0130 subunit from n | PAS_chr2-2_0130_subunit [nucleus] -> PAS_chr2-2_0130_subunit [cytoplasm] | several | - | - | -
export PAS_chr2-2_0130 subunit from n | PAS_chr2-2_0130_subunit [nucleus] -> PAS_chr2-2_0130_subunit [cytoplasm] | several | - | - | -
Importing PAS_chr2-2_0196 into n | PAS_chr2-2_0196_peptide [cytoplasm] -> PAS_chr2-2_0196_peptide [nucleus] | several | - | - | -
export PAS_chr2-2_0196 subunit from n | PAS_chr2-2_0196_subunit [nucleus] -> PAS_chr2-2_0196_subunit [cytoplasm] | several | - | - | -
export PAS_chr2-2_0196 subunit from n | PAS_chr2-2_0196_subunit [nucleus] -> PAS_chr2-2_0196_subunit [cytoplasm] | several | - | - | -
Importing PAS_chr2-2_0242 into n | PAS_chr2-2_0242_peptide [cytoplasm] -> PAS_chr2-2_0242_peptide [nucleus] | several | - | - | -
export PAS_chr2-2_0242 subunit from n | PAS_chr2-2_0242_subunit [nucleus] -> PAS_chr2-2_0242_subunit [cytoplasm] | several | - | - | -
export PAS_chr2-2_0242 subunit from n | PAS_chr2-2_0242_subunit [nucleus] -> PAS_chr2-2_0242_subunit [cytoplasm] | several | - | - | -
Importing PAS_chr2-2_0379 into n | PAS_chr2-2_0379_peptide [cytoplasm] -> PAS_chr2-2_0379_peptide [nucleus] | several | - | - | -
export PAS_chr2-2_0379 subunit from n | PAS_chr2-2_0379_subunit [nucleus] -> PAS_chr2-2_0379_subunit [cytoplasm] | several | - | - | -
export PAS_chr2-2_0379 subunit from n | PAS_chr2-2_0379_subunit [nucleus] -> PAS_chr2-2_0379_subunit [cytoplasm] | several | - | - | -
Importing PAS_chr3_0065 into n | PAS_chr3_0065_peptide [cytoplasm] -> PAS_chr3_0065_peptide [nucleus] | several | - | - | -
export PAS_chr3_0065 subunit from n | PAS_chr3_0065_subunit [nucleus] -> PAS_chr3_0065_subunit [cytoplasm] | several | - | - | -
Importing PAS_chr3_0094 into n | PAS_chr3_0094_peptide [cytoplasm] -> PAS_chr3_0094_peptide [nucleus] | several | - | - | -
export PAS_chr3_0094 subunit from n | PAS_chr3_0094_subunit [nucleus] -> PAS_chr3_0094_subunit [cytoplasm] | several | - | - | -
Importing PAS_chr3_0110 into n | PAS_chr3_0110_peptide [cytoplasm] -> PAS_chr3_0110_peptide [nucleus] | several | - | - | -
export PAS_chr3_0110 subunit from n | PAS_chr3_0110_subunit [nucleus] -> PAS_chr3_0110_subunit [cytoplasm] | several | - | - | -
Importing PAS_chr3_0131 into n | PAS_chr3_0131_peptide [cytoplasm] -> PAS_chr3_0131_peptide [nucleus] | several | - | - | -
export PAS_chr3_0131 subunit from n | PAS_chr3_0131_subunit [nucleus] -> PAS_chr3_0131_subunit [cytoplasm] | several | - | - | -
Importing PAS_chr3_0160 into n | PAS_chr3_0160_peptide [cytoplasm] -> PAS_chr3_0160_peptide [nucleus] | several | - | - | -
export PAS_chr3_0160 subunit from n | PAS_chr3_0160_subunit [nucleus] -> PAS_chr3_0160_subunit [cytoplasm] | several | - | - | -
Importing PAS_chr3_0207 into n | PAS_chr3_0207_peptide [cytoplasm] -> PAS_chr3_0207_peptide [nucleus] | several | - | - | -
export PAS_chr3_0207 subunit from n | PAS_chr3_0207_subunit [nucleus] -> PAS_chr3_0207_subunit [cytoplasm] | several | - | - | -
Importing PAS_chr3_0212 into n | PAS_chr3_0212_peptide [cytoplasm] -> PAS_chr3_0212_peptide [nucleus] | several | - | - | -
export PAS_chr3_0212 subunit from n | PAS_chr3_0212_subunit [nucleus] -> PAS_chr3_0212_subunit [cytoplasm] | several | - | - | -
Importing PAS_chr3_0240 into n | PAS_chr3_0240_peptide [cytoplasm] -> PAS_chr3_0240_peptide [nucleus] | several | - | - | -
export PAS_chr3_0240 subunit from n | PAS_chr3_0240_subunit [nucleus] -> PAS_chr3_0240_subunit [cytoplasm] | several | - | - | -
Importing PAS_chr3_0268 into n | PAS_chr3_0268_peptide [cytoplasm] -> PAS_chr3_0268_peptide [nucleus] | several | - | - | -
export PAS_chr3_0268 subunit from n | PAS_chr3_0268_subunit [nucleus] -> PAS_chr3_0268_subunit [cytoplasm] | several | - | - | -
PAS_chr3_0290_Post_translation_PSTA_sec_BIP_NEFS_complex | 7 H2O [cytoplasm] + 7 ATP [cytoplasm] + PAS_chr3_0290_translocate_3 [cytoplasm] -> 7 H+ [cytoplasm] + 7 Phosphate [cytoplasm] + 7 ADP [cytoplasm] + PAS_chr3_0290 [endoplasmic reticulum] | several | - | - | -
PAS_chr3_0290_Signal peptidase | H2O [cytoplasm] + PAS_chr3_0290_translocate_3 [cytoplasm] -> PAS_chr3_0290 [endoplasmic reticulum] + PAS_chr3_0290_sp [endoplasmic reticulum] | several | - | - | -
PAS_chr3_0290_export sp to cytosol | PAS_chr3_0290_sp [endoplasmic reticulum] -> PAS_chr3_0290_sp [cytoplasm] | several | - | - | -
PAS_chr3_0290_OG_M1_M9_Survaliancecplx formation of misfoled protein_Yos9p_Hrd1p_Hrd3p | 8 Ubiquitin_for_Transfer [cytoplasm] + PAS_chr3_0290_OG_M1_M9_misf_G5 [endoplasmic reticulum] -> 8 Ubiquitin [cytoplasm] + PAS_chr3_0290_OG_M1_M9_misf_G6 [cytoplasm] | several | - | - | -
PAS chr3 0290 OG M1 M9 ERAD sec Dsk2p Rad23p Png1p Uba1p complex | PAS_chr3_0290_OG_M1_M9_misf_G6 [cytoplasm] -> 2 N-Acetyl-D-glucosamine 1-phosphate [cytoplasm] + 10 D-Mannose [endoplasmic reticulum] + PAS_chr3_0290_misfolding [cytoplasm] | several | - | - | -
PAS_chr3_0290_OG_M1_M8_COPII_common_ERGLA_Sec12p_Sar1p_Sec23p_Sec24p_Erv29p COPII formation | PAS_chr3_0290_OG_M1_M8_COP_coated [endoplasmic reticulum] -> PAS_chr3_0290_OG_M1_M8_COP_coated [cytoplasm] | several | - | - | -
PAS_chr3_0290_OG_M1_M8_COPII_common_ERGLA_Ypt1p_Uso1p_bug1p_Bet3p_Bet5p_Trs20p_Trs23p_Trs31p_Trs33p COPII fusion | H2O [cytoplasm] + GTP [cytoplasm] + PAS_chr3_0290_OG_M1_M8_COP_coated [cytoplasm] -> H+ [cytoplasm] + Phosphate [cytoplasm] + GDP [cytoplasm] + PAS_chr3_0290_OG_M1_M8 [Golgi] | several | - | - | -
PAS_chr3_0290_OG_M1_M8_GNG_G4_GOG_G1_mature_Direct vacuol transit pathway_Apl6p_Aps3p_Apm3p_Apl5p_Vam3p_Clc1p_Chc1p_Arf1p_Swa2p_Vps1p | 4 H2O [cytoplasm] + 4 GTP [cytoplasm] + PAS_chr3_0290_OG_M1_M8_GNG_G4_GOG_G1_mature [Golgi] -> 4 H+ [cytoplasm] + 4 Phosphate [cytoplasm] + 4 GDP [cytoplasm] + PAS_chr3_0290_folding [vacuolar membrane] | several | - | - | -
Importing PAS_chr3_0344 into n | PAS_chr3_0344_peptide [cytoplasm] -> PAS_chr3_0344_peptide [nucleus] | several | - | - | -
export PAS_chr3_0344 subunit from n | PAS_chr3_0344_subunit [nucleus] -> PAS_chr3_0344_subunit [cytoplasm] | several | - | - | -
Importing PAS_chr3_0573 into n | PAS_chr3_0573_peptide [cytoplasm] -> PAS_chr3_0573_peptide [nucleus] | several | - | - | -
export PAS_chr3_0573 subunit from n | PAS_chr3_0573_subunit [nucleus] -> PAS_chr3_0573_subunit [cytoplasm] | several | - | - | -
Importing PAS_chr3_0681 into m | PAS_chr3_0681_peptide [cytoplasm] -> PAS_chr3_0681_peptide [mitochondrion] | several | - | - | -
export PAS_chr3_0681 subunit from m | PAS_chr3_0681_subunit [mitochondrion] -> PAS_chr3_0681_subunit [cytoplasm] | several | - | - | -
Importing PAS_chr3_0683 into n | PAS_chr3_0683_peptide [cytoplasm] -> PAS_chr3_0683_peptide [nucleus] | several | - | - | -
export PAS_chr3_0683 subunit from n | PAS_chr3_0683_subunit [nucleus] -> PAS_chr3_0683_subunit [cytoplasm] | several | - | - | -
Importing PAS_chr3_0684 into n | PAS_chr3_0684_peptide [cytoplasm] -> PAS_chr3_0684_peptide [nucleus] | several | - | - | -
export PAS_chr3_0684 subunit from n | PAS_chr3_0684_subunit [nucleus] -> PAS_chr3_0684_subunit [cytoplasm] | several | - | - | -
Importing PAS_chr3_0722 into n | PAS_chr3_0722_peptide [cytoplasm] -> PAS_chr3_0722_peptide [nucleus] | several | - | - | -
export PAS_chr3_0722 subunit from n | PAS_chr3_0722_subunit [nucleus] -> PAS_chr3_0722_subunit [cytoplasm] | several | - | - | -
Importing PAS_chr3_0738 into n | PAS_chr3_0738_peptide [cytoplasm] -> PAS_chr3_0738_peptide [nucleus] | several | - | - | -
export PAS_chr3_0738 subunit from n | PAS_chr3_0738_subunit [nucleus] -> PAS_chr3_0738_subunit [cytoplasm] | several | - | - | -
Importing PAS_chr3_0757 into n | PAS_chr3_0757_peptide [cytoplasm] -> PAS_chr3_0757_peptide [nucleus] | several | - | - | -
export PAS_chr3_0757 subunit from n | PAS_chr3_0757_subunit [nucleus] -> PAS_chr3_0757_subunit [cytoplasm] | several | - | - | -
Importing PAS_chr3_0782 into n | PAS_chr3_0782_peptide [cytoplasm] -> PAS_chr3_0782_peptide [nucleus] | several | - | - | -
export PAS_chr3_0782 subunit from n | PAS_chr3_0782_subunit [nucleus] -> PAS_chr3_0782_subunit [cytoplasm] | several | - | - | -
Importing PAS_chr3_0785 into n | PAS_chr3_0785_peptide [cytoplasm] -> PAS_chr3_0785_peptide [nucleus] | several | - | - | -
export PAS_chr3_0785 subunit from n | PAS_chr3_0785_subunit [nucleus] -> PAS_chr3_0785_subunit [cytoplasm] | several | - | - | -
Importing PAS_chr3_0818 into n | PAS_chr3_0818_peptide [cytoplasm] -> PAS_chr3_0818_peptide [nucleus] | several | - | - | -
export PAS_chr3_0818 subunit from n | PAS_chr3_0818_subunit [nucleus] -> PAS_chr3_0818_subunit [cytoplasm] | several | - | - | -
Importing PAS_chr3_0846 into n | PAS_chr3_0846_peptide [cytoplasm] -> PAS_chr3_0846_peptide [nucleus] | several | - | - | -
export PAS_chr3_0846 subunit from n | PAS_chr3_0846_subunit [nucleus] -> PAS_chr3_0846_subunit [cytoplasm] | several | - | - | -
Importing PAS_chr3_0903 into n | PAS_chr3_0903_peptide [cytoplasm] -> PAS_chr3_0903_peptide [nucleus] | several | - | - | -
export PAS_chr3_0903 subunit from n | PAS_chr3_0903_subunit [nucleus] -> PAS_chr3_0903_subunit [cytoplasm] | several | - | - | -
Importing PAS_chr3_0991 into n | PAS_chr3_0991_peptide [cytoplasm] -> PAS_chr3_0991_peptide [nucleus] | several | - | - | -
export PAS_chr3_0991 subunit from n | PAS_chr3_0991_subunit [nucleus] -> PAS_chr3_0991_subunit [cytoplasm] | several | - | - | -
Importing PAS_chr3_1036 into n | PAS_chr3_1036_peptide [cytoplasm] -> PAS_chr3_1036_peptide [nucleus] | several | - | - | -
export PAS_chr3_1036 subunit from n | PAS_chr3_1036_subunit [nucleus] -> PAS_chr3_1036_subunit [cytoplasm] | several | - | - | -
Importing PAS_chr3_1041 into n | PAS_chr3_1041_peptide [cytoplasm] -> PAS_chr3_1041_peptide [nucleus] | several | - | - | -
export PAS_chr3_1041 subunit from n | PAS_chr3_1041_subunit [nucleus] -> PAS_chr3_1041_subunit [cytoplasm] | several | - | - | -
Importing PAS_chr3_1103 into n | PAS_chr3_1103_peptide [cytoplasm] -> PAS_chr3_1103_peptide [nucleus] | several | - | - | -
export PAS_chr3_1103 subunit from n | PAS_chr3_1103_subunit [nucleus] -> PAS_chr3_1103_subunit [cytoplasm] | several | - | - | -
Importing PAS_chr3_1118 into n | PAS_chr3_1118_peptide [cytoplasm] -> PAS_chr3_1118_peptide [nucleus] | several | - | - | -
export PAS_chr3_1118 subunit from n | PAS_chr3_1118_subunit [nucleus] -> PAS_chr3_1118_subunit [cytoplasm] | several | - | - | -
Importing PAS_chr3_1129 into n | PAS_chr3_1129_peptide [cytoplasm] -> PAS_chr3_1129_peptide [nucleus] | several | - | - | -
export PAS_chr3_1129 subunit from n | PAS_chr3_1129_subunit [nucleus] -> PAS_chr3_1129_subunit [cytoplasm] | several | - | - | -
Importing PAS_chr4_0030 into n | PAS_chr4_0030_peptide [cytoplasm] -> PAS_chr4_0030_peptide [nucleus] | several | - | - | -
export PAS_chr4_0030 subunit from n | PAS_chr4_0030_subunit [nucleus] -> PAS_chr4_0030_subunit [cytoplasm] | several | - | - | -
Importing PAS_chr4_0105 into n | PAS_chr4_0105_peptide [cytoplasm] -> PAS_chr4_0105_peptide [nucleus] | several | - | - | -
export PAS_chr4_0105 subunit from n | PAS_chr4_0105_subunit [nucleus] -> PAS_chr4_0105_subunit [cytoplasm] | several | - | - | -
Importing PAS_chr4_0185 into n | PAS_chr4_0185_peptide [cytoplasm] -> PAS_chr4_0185_peptide [nucleus] | several | - | - | -
export PAS_chr4_0185 subunit from n | PAS_chr4_0185_subunit [nucleus] -> PAS_chr4_0185_subunit [cytoplasm] | several | - | - | -
Importing PAS_chr4_0231 into n | PAS_chr4_0231_peptide [cytoplasm] -> PAS_chr4_0231_peptide [nucleus] | several | - | - | -
export PAS_chr4_0231 subunit from n | PAS_chr4_0231_subunit [nucleus] -> PAS_chr4_0231_subunit [cytoplasm] | several | - | - | -
Importing PAS_chr4_0258 into n | PAS_chr4_0258_peptide [cytoplasm] -> PAS_chr4_0258_peptide [nucleus] | several | - | - | -
export PAS_chr4_0258 subunit from n | PAS_chr4_0258_subunit [nucleus] -> PAS_chr4_0258_subunit [cytoplasm] | several | - | - | -
Importing PAS_chr4_0278 into n | PAS_chr4_0278_peptide [cytoplasm] -> PAS_chr4_0278_peptide [nucleus] | several | - | - | -
export PAS_chr4_0278 subunit from n | PAS_chr4_0278_subunit [nucleus] -> PAS_chr4_0278_subunit [cytoplasm] | several | - | - | -
Importing PAS_chr4_0299 into n | PAS_chr4_0299_peptide [cytoplasm] -> PAS_chr4_0299_peptide [nucleus] | several | - | - | -
export PAS_chr4_0299 subunit from n | PAS_chr4_0299_subunit [nucleus] -> PAS_chr4_0299_subunit [cytoplasm] | several | - | - | -
Importing PAS_chr4_0423 into n | PAS_chr4_0423_peptide [cytoplasm] -> PAS_chr4_0423_peptide [nucleus] | several | - | - | -
export PAS_chr4_0423 subunit from n | PAS_chr4_0423_subunit [nucleus] -> PAS_chr4_0423_subunit [cytoplasm] | several | - | - | -
Importing PAS_chr4_0464 into n | PAS_chr4_0464_peptide [cytoplasm] -> PAS_chr4_0464_peptide [nucleus] | several | - | - | -
export PAS_chr4_0464 subunit from n | PAS_chr4_0464_subunit [nucleus] -> PAS_chr4_0464_subunit [cytoplasm] | several | - | - | -
Importing PAS_chr4_0512 into n | PAS_chr4_0512_peptide [cytoplasm] -> PAS_chr4_0512_peptide [nucleus] | several | - | - | -
export PAS_chr4_0512 subunit from n | PAS_chr4_0512_subunit [nucleus] -> PAS_chr4_0512_subunit [cytoplasm] | several | - | - | -
Importing PAS_chr4_0547 into n | PAS_chr4_0547_peptide [cytoplasm] -> PAS_chr4_0547_peptide [nucleus] | several | - | - | -
export PAS_chr4_0547 subunit from n | PAS_chr4_0547_subunit [nucleus] -> PAS_chr4_0547_subunit [cytoplasm] | several | - | - | -
Importing PAS_chr4_0661 into n | PAS_chr4_0661_peptide [cytoplasm] -> PAS_chr4_0661_peptide [nucleus] | several | - | - | -
export PAS_chr4_0661 subunit from n | PAS_chr4_0661_subunit [nucleus] -> PAS_chr4_0661_subunit [cytoplasm] | several | - | - | -
Importing PAS_chr4_0667 into n | PAS_chr4_0667_peptide [cytoplasm] -> PAS_chr4_0667_peptide [nucleus] | several | - | - | -
export PAS_chr4_0667 subunit from n | PAS_chr4_0667_subunit [nucleus] -> PAS_chr4_0667_subunit [cytoplasm] | several | - | - | -
Importing PAS_chr4_0701 into n | PAS_chr4_0701_peptide [cytoplasm] -> PAS_chr4_0701_peptide [nucleus] | several | - | - | -
export PAS_chr4_0701 subunit from n | PAS_chr4_0701_subunit [nucleus] -> PAS_chr4_0701_subunit [cytoplasm] | several | - | - | -
Importing PAS_chr4_0716 into n | PAS_chr4_0716_peptide [cytoplasm] -> PAS_chr4_0716_peptide [nucleus] | several | - | - | -
export PAS_chr4_0716 subunit from n | PAS_chr4_0716_subunit [nucleus] -> PAS_chr4_0716_subunit [cytoplasm] | several | - | - | -
Importing PAS_chr4_0717 into n | PAS_chr4_0717_peptide [cytoplasm] -> PAS_chr4_0717_peptide [nucleus] | several | - | - | -
export PAS_chr4_0717 subunit from n | PAS_chr4_0717_subunit [nucleus] -> PAS_chr4_0717_subunit [cytoplasm] | several | - | - | -
Importing PAS_chr4_0728 into n | PAS_chr4_0728_peptide [cytoplasm] -> PAS_chr4_0728_peptide [nucleus] | several | - | - | -
export PAS_chr4_0728 subunit from n | PAS_chr4_0728_subunit [nucleus] -> PAS_chr4_0728_subunit [cytoplasm] | several | - | - | -
Importing PAS_chr4_0742 into n | PAS_chr4_0742_peptide [cytoplasm] -> PAS_chr4_0742_peptide [nucleus] | several | - | - | -
export PAS_chr4_0742 subunit from n | PAS_chr4_0742_subunit [nucleus] -> PAS_chr4_0742_subunit [cytoplasm] | several | - | - | -
Importing PAS_chr4_0750 into n | PAS_chr4_0750_peptide [cytoplasm] -> PAS_chr4_0750_peptide [nucleus] | several | - | - | -
export PAS_chr4_0750 subunit from n | PAS_chr4_0750_subunit [nucleus] -> PAS_chr4_0750_subunit [cytoplasm] | several | - | - | -
Importing PAS_chr4_0761 into n | PAS_chr4_0761_peptide [cytoplasm] -> PAS_chr4_0761_peptide [nucleus] | several | - | - | -
export PAS_chr4_0761 subunit from n | PAS_chr4_0761_subunit [nucleus] -> PAS_chr4_0761_subunit [cytoplasm] | several | - | - | -
Importing PAS_chr4_0803 into n | PAS_chr4_0803_peptide [cytoplasm] -> PAS_chr4_0803_peptide [nucleus] | several | - | - | -
export PAS_chr4_0803 subunit from n | PAS_chr4_0803_subunit [nucleus] -> PAS_chr4_0803_subunit [cytoplasm] | several | - | - | -
Importing PAS_chr4_0831 into n | PAS_chr4_0831_peptide [cytoplasm] -> PAS_chr4_0831_peptide [nucleus] | several | - | - | -
export PAS_chr4_0831 subunit from n | PAS_chr4_0831_subunit [nucleus] -> PAS_chr4_0831_subunit [cytoplasm] | several | - | - | -
Importing PAS_chr4_0872 into n | PAS_chr4_0872_peptide [cytoplasm] -> PAS_chr4_0872_peptide [nucleus] | several | - | - | -
export PAS_chr4_0872 subunit from n | PAS_chr4_0872_subunit [nucleus] -> PAS_chr4_0872_subunit [cytoplasm] | several | - | - | -
Importing PAS_chr4_0901 into n | PAS_chr4_0901_peptide [cytoplasm] -> PAS_chr4_0901_peptide [nucleus] | several | - | - | -
export PAS_chr4_0901 subunit from n | PAS_chr4_0901_subunit [nucleus] -> PAS_chr4_0901_subunit [cytoplasm] | several | - | - | -
Importing PAS_chr4_0930 into n | PAS_chr4_0930_peptide [cytoplasm] -> PAS_chr4_0930_peptide [nucleus] | several | - | - | -
export PAS_chr4_0930 subunit from n | PAS_chr4_0930_subunit [nucleus] -> PAS_chr4_0930_subunit [cytoplasm] | several | - | - | -
Importing PAS_chr4_0952 into n | PAS_chr4_0952_peptide [cytoplasm] -> PAS_chr4_0952_peptide [nucleus] | several | - | - | -
export PAS_chr4_0952 subunit from n | PAS_chr4_0952_subunit [nucleus] -> PAS_chr4_0952_subunit [cytoplasm] | several | - | - | -
Importing PAS_chr4_0966 into n | PAS_chr4_0966_peptide [cytoplasm] -> PAS_chr4_0966_peptide [nucleus] | several | - | - | -
export PAS_chr4_0966 subunit from n | PAS_chr4_0966_subunit [nucleus] -> PAS_chr4_0966_subunit [cytoplasm] | several | - | - | -
dummyER_Post_translation_PSTA_sec_BIP_NEFS_complex | dummyER_translocate_3 [cytoplasm] -> dummyER [endoplasmic reticulum] | several | - | - | -
dummyER_Signal peptidase | H2O [cytoplasm] + dummyER_translocate_3 [cytoplasm] -> dummyER [endoplasmic reticulum] + dummyER_sp [endoplasmic reticulum] | several | - | - | -
dummyER_export sp to cytosol | dummyER_sp [endoplasmic reticulum] -> dummyER_sp [cytoplasm] | several | - | - | -
dummyER_DSB_GPI_G6_OG_M1_M9_Survaliancecplx formation of misfoled protein_Yos9p_Hrd1p_Hrd3p | 8 Ubiquitin_for_Transfer [cytoplasm] + dummyER_DSB_GPI_G6_OG_M1_M9_misf_G5 [endoplasmic reticulum] -> 8 Ubiquitin [cytoplasm] + dummyER_DSB_GPI_G6_OG_M1_M9_misf_G6 [cytoplasm] | several | - | - | -
dummyER DSB GPI G6 OG M1 M9 ERAD sec Dsk2p Rad23p Png1p Uba1p complex | dummyER_DSB_GPI_G6_OG_M1_M9_misf_G6 [cytoplasm] -> 0.256973 N-Acetyl-D-glucosamine 1-phosphate [cytoplasm] + 0.953892 D-Mannose [endoplasmic reticulum] + dummyER_misfolding [cytoplasm] | several | - | - | -
dummyER_DSB_GPI_G6_OG_M1_M8_COPII_GPI_ERGLB_Sec13p_Sec31p_Sec16p_Sed4p_Sec5p_Sec17p COPII formation | dummyER_DSB_GPI_G6_OG_M1_M8_GPI_G1_COP [endoplasmic reticulum] -> dummyER_DSB_GPI_G6_OG_M1_M8_GPI_G2_COP [cytoplasm] | several | - | - | -
dummyER_DSB_GPI_G6_OG_M1_M8_COPII_GPI_ERGLB_Ypt1p_Uso1p_Bet3p_Bet5p_Trs20p_Trs23p_Trs31p_Trs33p_complex COPII fusion | H2O [cytoplasm] + GTP [cytoplasm] + dummyER_DSB_GPI_G6_OG_M1_M8_GPI_G2_COP [cytoplasm] -> H+ [cytoplasm] + Phosphate [cytoplasm] + GDP [cytoplasm] + dummyER_DSB_GPI_G6_OG_M1_M8 [Golgi] | several | - | - | -
dummyER DSB GPI G6 OG M1 M8 GNG G4 GOG G1 mature transportFromGolgiToOthercompartment | dummyER_DSB_GPI_G6_OG_M1_M8_GNG_G4_GOG_G1_mature [Golgi] -> dummyER_folding [cytoplasm] | several | - | - | -
PAS_chr1_hLF_Post_translation_PSTA_sec_BIP_NEFS_complex | 17 H2O [cytoplasm] + 17 ATP [cytoplasm] + PAS_chr1_hLF_translocate_3 [cytoplasm] -> 17 H+ [cytoplasm] + 17 Phosphate [cytoplasm] + 17 ADP [cytoplasm] + PAS_chr1_hLF [endoplasmic reticulum] | several | - | - | -
PAS_chr1_hLF_Signal peptidase | H2O [cytoplasm] + PAS_chr1_hLF_translocate_3 [cytoplasm] -> PAS_chr1_hLF [endoplasmic reticulum] + PAS_chr1_hLF_sp [endoplasmic reticulum] | several | - | - | -
PAS_chr1_hLF_export sp to cytosol | PAS_chr1_hLF_sp [endoplasmic reticulum] -> PAS_chr1_hLF_sp [cytoplasm] | several | - | - | -
PAS_chr1_hLF_DSB_M9_Survaliancecplx formation of misfoled protein_Yos9p_Hrd1p_Hrd3p | 8 Ubiquitin_for_Transfer [cytoplasm] + PAS_chr1_hLF_DSB_M9_misf_G5 [endoplasmic reticulum] -> 8 Ubiquitin [cytoplasm] + PAS_chr1_hLF_DSB_M9_misf_G6 [cytoplasm] | several | - | - | -
PAS chr1 hLF DSB M9 ERAD sec Dsk2p Rad23p Png1p Uba1p complex | PAS_chr1_hLF_DSB_M9_misf_G6 [cytoplasm] -> 8 N-Acetyl-D-glucosamine 1-phosphate [cytoplasm] + 28 D-Mannose [endoplasmic reticulum] + PAS_chr1_hLF_misfolding [cytoplasm] | several | - | - | -
PAS_chr1_hLF_DSB_M8_COPII_common_ERGLA_Sec12p_Sar1p_Sec23p_Sec24p_Erv29p COPII formation | PAS_chr1_hLF_DSB_M8_COP_coated [endoplasmic reticulum] -> PAS_chr1_hLF_DSB_M8_COP_coated [cytoplasm] | several | - | - | -
PAS_chr1_hLF_DSB_M8_COPII_common_ERGLA_Ypt1p_Uso1p_Bet3p_Bet5p_Trs20p_Trs23p_Trs31p_Trs33p COPII fusion | H2O [cytoplasm] + GTP [cytoplasm] + PAS_chr1_hLF_DSB_M8_COP_coated [cytoplasm] -> H+ [cytoplasm] + Phosphate [cytoplasm] + GDP [cytoplasm] + PAS_chr1_hLF_DSB_M8 [Golgi] | several | - | - | -
PAS chr1 hLF DSB M8 GNG G4 mature HDSVI Arf1p Pep12p Swa2p Chc1p Clc1p Apl4p Apl2p Apm1p Aps1p | H2O [cytoplasm] + GTP [cytoplasm] + PAS_chr1_hLF_DSB_M8_GNG_G4_mature [Golgi] -> H+ [cytoplasm] + Phosphate [cytoplasm] + GDP [cytoplasm] + PAS_chr1_hLF_DSB_M8_GNG_G4_mature [cell envelope] | several | - | - | -
PAS chr1 hLF DSB M8 GNG G4 mature HDSVII Vps1p Chc1p Clc1p | H2O [cytoplasm] + GTP [cytoplasm] + PAS_chr1_hLF_DSB_M8_GNG_G4_mature [cell envelope] -> H+ [cytoplasm] + Phosphate [cytoplasm] + GDP [cytoplasm] + PAS_chr1_hLF_folding [extracellular] | several | - | - | -
4-aminobutyrate reversible transport in via proton symport | H+ [extracellular] + 4-Aminobutanoate [extracellular] -> H+ [cytoplasm] + 4-Aminobutanoate [cytoplasm] | several | - | PAS_chr2-1_0129 | -
4-aminobutyrate reversible transport in via proton symport | H+ [cytoplasm] + 4-Aminobutanoate [cytoplasm] -> H+ [extracellular] + 4-Aminobutanoate [extracellular] | several | - | PAS_chr2-1_0129 | -
4-aminobutyrate reversible transport in via proton symport | H+ [extracellular] + 4-Aminobutanoate [extracellular] -> H+ [cytoplasm] + 4-Aminobutanoate [cytoplasm] | several | - | PAS_chr3_0511 | -
4-aminobutyrate reversible transport in via proton symport | H+ [cytoplasm] + 4-Aminobutanoate [cytoplasm] -> H+ [extracellular] + 4-Aminobutanoate [extracellular] | several | - | PAS_chr3_0511 | -
ubiquinol-6 cytochrome c reductase | 2 H+ [mitochondrion] + 2 Ferricytochrome c [mitochondrion] + Ubiquinol-6 [mitochondrion] -> 2 Ferrocytochrome C [mitochondrion] + Ubiquinone-6 [mitochondrion] + 4 H+ [mitochondrial membrane] | several | - | PAS_chr2-1_0850 and PAS_chr1-1_0322 and PAS_chr1-1_0322 and PAS_chr1-4_0313 and PAS_chr4_0018 | -
cytochrome c oxidase, mitochondrial | 8 H+ [mitochondrion] + 4 Ferrocytochrome C [mitochondrion] + Oxygen [mitochondrion] -> 2 H2O [mitochondrion] + 4 Ferricytochrome c [mitochondrion] + 4 H+ [mitochondrial membrane] | several | - | PAS_chr3_0824 and PAS_chr3_0615 and PAS_chr2-1_0363 and PAS_chr4_0422 and PAS_chr2-2_0266 and PAS_chr2-1_0115 and PAS_chr2-1_0226 and PAS_chr2-1_0344 and PAS_chr2-2_0092 and PAS_chr3_0428 and PAS_chr3_0745 and PAS_chr4_0449 and PAS_chr4_0744 and PAS_chr4_0018 | -
L-Lactate dehydrogenase, cytosolic/mitochondrial | 2 Ferricytochrome c [mitochondrion] + L-Lactate [cytoplasm] -> 2 H+ [cytoplasm] + 2 Ferrocytochrome C [mitochondrion] + Pyruvate [cytoplasm] | several | - | PAS_chr4_0018 | -
Pyruvate exchange, diffusion | Pyruvate [cytoplasm] -> Pyruvate [extracellular] | several | - | PAS_chr3_0440 | -
pyruvate transport in via proton symport | H+ [extracellular] + Pyruvate [extracellular] -> H+ [cytoplasm] + Pyruvate [cytoplasm] | several | - | PAS_chr3_0440 | - Closed in the default model.
L-Lactate dehydrogenase, cytosolic/mitochondrial | 2 Ferricytochrome c [mitochondrion] + L-Lactate [cytoplasm] -> 2 H+ [cytoplasm] + 2 Ferrocytochrome C [mitochondrion] + Pyruvate [cytoplasm] | several | - | PAS_chr4_0272 | -